Plant polysaccharide degradation in Streptococcus pneumoniae INV104
Subsystem of AGORA2 Streptococcus pneumoniae INV104, a genome-scale metabolic model of Streptococcus pneumoniae INV104, version 2.01. It holds 8 reactions and 1 gene.

reaction | equation | compartment | EC | gene rule | PMID
GALS3: a-galactosidase (melibiose) | H2O + Melibiose → D-Galactose + D-glucose | cytosol | 3.2.1.22 | INV104_RS09390 | -
STYSGH: a-galactosidase (stachyose) | H2O + Stachyose ⇌ D-Galactose + Raffinose | cytosol | 3.2.1.22 | INV104_RS09390 | -
RAFGH: Raffinose galactohydrolase | H2O + Raffinose → D-Galactose + Sucrose | cytosol | 3.2.1.22 | INV104_RS09390 | -
SUCR: sucrose hydrolyzing enzyme | H2O + Sucrose → D-Fructose + D-glucose | cytosol | 3.2.1.26 | - | -
INULINASE: Inulin degradation by beta-2->1-fructanase | 29 H2O + Chicory inulin → 29 D-Fructose + D-glucose | cytosol | - | - | -
KESTOASEe: Beta-2-1 fructan degradation, extracellular | 2 H2O + Kestose (2 fru, 1 glc inulin-type fructo-oligosaccharide) → 2 D-Fructose + D-glucose | extracellular space | 3.2.1.65 | - | -
KESTOPTASEe: Beta-2-1 fructan degradation, extracellular | 4 H2O + Kestopentaose (4 fru, 1 glc inulin-type fructo-oligosaccharide) → 4 D-Fructose + D-glucose | extracellular space | 3.2.1.65 | - | -
KESTOTTRASEe: Beta-2-1 fructan degradation, extracellular | 3 H2O + Kestotetraose (3 fru, 1 glc inulin-type fructo-oligosaccharide) → 3 D-Fructose + D-glucose | extracellular space | 3.2.1.65 | - | -